One subsystem of AGORA2 Helicobacter pylori NQ4191, a genome-scale metabolic model of Helicobacter pylori NQ4191, version 2.01: 4 reactions and 8 genes.
Reactions are grouped by the subsystem they have in other AGORA2 strains.

reaction | equation | compartment | EC | gene rule | PMID
2-dehydro-3-deoxy-6-phosphogalactonate aldolase | 2-Dehydro-3-deoxy-D-galactonate 6-phosphate <=> Glyceraldehyde 3-phosphate + Pyruvate | cytoplasm | 4.1.2.21 | HPNQ4191_RS04000 or HPNQ4191_RS05600 or WP_000850888.1 | -
UTP-Glucose-1-Phosphate Uridylyltransferase | D-Glucose 1-phosphate + proton + UTP <=> Diphosphate + UDPglucose | cytoplasm | 2.7.7.9 | HPNQ4191_RS01075 or WP_000591483.1 | -
UDPglucose 4-Epimerase | UDPglucose <=> UDP-D-galactose(2-) | cytoplasm | 5.1.3.2 | HPNQ4191_RS05905 or WP_001196131.1 | -
1,4-Lactone hydroxyacylhydrolase | 1,4-Lactone + Water <=> 4-Hydroxyacid + proton | cytoplasm | - | WP_000174011.1 | -

Genes: HPNQ4191_RS04000, HPNQ4191_RS05600, WP_000850888.1, HPNQ4191_RS01075, WP_000591483.1, WP_000174011.1, HPNQ4191_RS05905, WP_001196131.1

Subsystem: Galactose metabolism